A KEGG organism pathway
Organism: Glaesserella parasuis ZJ0906 (Prokaryotes > Bacteria > other Gammaproteobacteria > Glaesserella)
The steps and any description are KEGG's general ones. This genome's genes are matched to them by orthology.

Reactions:
  Nicotinate D-ribonucleotide <=> Deamino-NAD+. ATP + Nicotinate D-ribonucleotide <=> Diphosphate + Deamino-NAD+ (R03005, EC 2.7.7.1). Catalysed by HTH-type transcriptional regulator, transcriptional repressor of NAD biosynthesis genes: K756_10095.
  Nicotinate D-ribonucleotide => Nicotinate D-ribonucleoside. Nicotinate D-ribonucleotide + H2O <=> Nicotinate D-ribonucleoside + Orthophosphate (R03346, EC 3.1.3.5). Catalysed by 5'/3'-nucleotidase: surE (K756_11700).
  Nicotinate D-ribonucleoside <=> Nicotinate. Nicotinate D-ribonucleoside + Orthophosphate <=> Nicotinate + alpha-D-Ribose 1-phosphate + H+ (R02295, EC 2.4.2.1). Catalysed by purine-nucleoside phosphorylase: deoD (K756_00550).
  Deamino-NAD+ => Nicotinate D-ribonucleotide. Deamino-NAD+ + H2O <=> AMP + Nicotinate D-ribonucleotide (R03004, EC 3.6.1.9). Catalysed by nucleoside triphosphate diphosphatase: K756_04820.
  NAD+ => Nicotinamide D-ribonucleotide. NAD+ + H2O <=> AMP + Nicotinamide D-ribonucleotide (R00103, EC 3.6.1.9). Catalysed by nucleoside triphosphate diphosphatase: K756_04820.
  Nicotinamide D-ribonucleotide <=> NAD+. ATP + Nicotinamide D-ribonucleotide <=> Diphosphate + NAD+ (R00137, EC 2.7.7.1). Catalysed by HTH-type transcriptional regulator, transcriptional repressor of NAD biosynthesis genes: K756_10095.
  NAD+ => NADP+. ATP + NAD+ <=> ADP + NADP+ (R00104, EC 2.7.1.23). Catalysed by NAD+ kinase: ppnK (K756_00175).
  NAD+ <=> NADP+. NADPH + NAD+ + H+ <=> NADP+ + NADH + H+ (R13176, EC 7.1.1.1). Catalysed by proton-translocating NAD(P)+ transhydrogenase subunit alpha: pntA (K756_07630); proton-translocating NAD(P)+ transhydrogenase subunit beta: pntB (K756_07635).
  Nicotinamide D-ribonucleotide => Nicotinamide-beta-riboside. Nicotinamide D-ribonucleotide + H2O <=> Nicotinamide-beta-riboside + Orthophosphate (R02323, EC 3.1.3.5). Catalysed by 5'/3'-nucleotidase: surE.
  Nicotinamide-beta-riboside <=> Nicotinamide. Nicotinamide-beta-riboside + Orthophosphate <=> Nicotinamide + alpha-D-Ribose 1-phosphate (R02294, EC 2.4.2.1). Catalysed by purine-nucleoside phosphorylase: deoD.
  Nicotinamide-beta-riboside => Nicotinamide D-ribonucleotide. ATP + Nicotinamide-beta-riboside <=> ADP + Nicotinamide D-ribonucleotide (R02324, EC 2.7.1.22). Catalysed by HTH-type transcriptional regulator, transcriptional repressor of NAD biosynthesis genes: K756_10095.

This pathway is Nicotinate and nicotinamide metabolism - Glaesserella parasuis ZJ0906.
KEGG pathway hpaz00760
Class: Metabolism > Metabolism of cofactors and vitamins
